Oscillatoria-nigro-viridis (paromita98/RECONSTRUCTION-OF-GENOME-SCALE-METABOLIC-MODEL): glycine biosynthesis II
Organism: an organism or community that the file does not name
10 reactions and 6 genes.

reaction | equation | compartment | EC | gene rule | PMID
pyruvate:NAD+ 2-oxidoreductase (CoA-acetylating) | Pyruvate + NAD + CoA -> CO2 + NADH + Acetyl-CoA | cytosol | 1.8.1.4, 1.6.4.3 | NC_019729_1_2994523_2995884 or NC_019729_1_3193240_3194586 or NC_019729_1_7266117_7267409 or NC_019729_1_7385430_7386794 | -
glycine synthase | NAD + Glycine + Tetrahydrofolate -> CO2 + NH3 + NADH + 5-10-Methylenetetrahydrofolate | cytosol | 1.4.4.2 | NC_019729_1_1674585_1671634 or NC_019729_1_1677495_1676407 or NC_019729_1_2994523_2995884 or NC_019729_1_3193240_3194586 or NC_019729_1_7385430_7386794 | -
Dihydrolipoamide:NAD+ oxidoreductase | NAD + Dihydrolipoamide <-> H+ + NADH + Lipoamide | cytosol | 1.8.1.4, 1.6.4.3 | NC_019729_1_2994523_2995884 or NC_019729_1_3193240_3194586 or NC_019729_1_7385430_7386794 | -
2-oxoadipate dehydrogenase complex | H+ + NAD + CoA + 2-Oxoadipate -> CO2 + NADH + Glutaryl-CoA | cytosol | 1.8.1.4, 1.6.4.3 | NC_019729_1_2994523_2995884 or NC_019729_1_3193240_3194586 or NC_019729_1_7385430_7386794 | -
S-Aminomethyldihydrolipoylprotein:(6S)-tetrahydrofolate aminomethyltransferase (ammonia-forming) | H2O + 5-10-Methenyltetrahydrofolate <-> H+ + 5-Formyltetrahydrofolate | cytosol | 2.1.2.10 | NC_019729_1_1677495_1676407 | -
2-Oxoglutarate dehydrogenase complex | NAD + 2-Oxoglutarate + CoA -> CO2 + NADH + Succinyl-CoA | cytosol | 1.8.1.4, 1.6.4.3 | NC_019729_1_2994523_2995884 or NC_019729_1_3193240_3194586 or NC_019729_1_7385430_7386794 | -
enzyme N6-(dihydrolipoyl)lysine:NAD+ oxidoreductase | NAD + Dihydrolipoamide-E <-> H+ + NADH + Enzyme N6-(lipoyl)lysine | cytosol | 1.8.1.4, 1.6.4.3 | NC_019729_1_2994523_2995884 or NC_019729_1_3193240_3194586 or NC_019729_1_7385430_7386794 | -
glycine:lipoylprotein oxidoreductase (decarboxylating and acceptor-aminomethylating) | H+ + Glycine + Lipoylprotein <-> CO2 + S-Aminomethyldihydrolipoylprotein | cytosol | 1.4.4.2 | NC_019729_1_1674585_1671634 | -
S-aminomethyldihydrolipoylprotein:(6S)-tetrahydrofolate aminomethyltransferase (ammonia-forming) | Tetrahydrofolate + S-Aminomethyldihydrolipoylprotein -> NH3 + 5-10-Methylenetetrahydrofolate + Dihydrolipolprotein | cytosol | 2.1.2.10 | NC_019729_1_1677495_1676407 | -
dihydrolipoylprotein:NAD+ oxidoreductase | NAD + Dihydrolipolprotein <-> H+ + NADH + Lipoylprotein | cytosol | 1.8.1.4, 1.6.4.3 | NC_019729_1_2994523_2995884 or NC_019729_1_3193240_3194586 or NC_019729_1_7385430_7386794 | -

Genes: NC_019729_1_2994523_2995884, NC_019729_1_3193240_3194586, NC_019729_1_7266117_7267409, NC_019729_1_7385430_7386794, NC_019729_1_1674585_1671634, NC_019729_1_1677495_1676407